Pathway: Galactose metabolism - Pandoraea pnomenusa
KEGG pathway prb00052
Organism: Pandoraea pnomenusa (Prokaryotes > Bacteria > Betaproteobacteria > Pandoraea)
Projected from a reference pathway through KEGG orthologs, so not all of it need apply to this organism.
Class: Metabolism > Carbohydrate metabolism

## Galactose degradation, Leloir pathway, galactose => alpha-D-glucose-1P (module M00632, partly present)
Step 1: D-Galactose <=> alpha-D-Galactose (R10619, EC 5.1.3.3). Catalysed by aldose 1-epimerase: X636_07335.
Step 2: alpha-D-Galactose => alpha-D-Galactose 1-phosphate. Reaction R01092. No gene is listed for this step.
Step 3: alpha-D-Galactose 1-phosphate + UDP-glucose <=> UDP-alpha-D-galactose + D-Glucose 1-phosphate. Reaction R00955. No gene is listed for this step.
Step 4: UDP-alpha-D-galactose <=> UDP-glucose. UDP-glucose <=> UDP-alpha-D-galactose (R00291, EC 5.1.3.2). Catalysed by UDP-glucose 4-epimerase: X636_08330, X636_09575.

## Further reactions
alpha-D-Glucose <=> alpha-D-Glucose 6-phosphate. ATP + alpha-D-Glucose <=> ADP + alpha-D-Glucose 6-phosphate (R01786, EC 2.7.1.2). Catalysed by glucokinase: X636_15980.
D-Glucose 1-phosphate <=> UDP-glucose. UTP + D-Glucose 1-phosphate <=> Diphosphate + UDP-glucose (R00289, EC 2.7.7.9). Catalysed by UTP--glucose-1-phosphate uridylyltransferase: X636_01705.
D-Glucose 1-phosphate <=> alpha-D-Glucose 6-phosphate (R00959, EC 5.4.2.2). Catalysed by phosphomannomutase / phosphoglucomutase: X636_06660.
